Flavonoid, isoflavonoid, and polyphenol metabolism in Streptococcus mutans TCI 243
Subsystem of AGORA2 Streptococcus mutans TCI 243, a genome-scale metabolic model of Streptococcus mutans TCI 243, version 2.01. It holds 15 reactions and 15 genes.

1. S-Adenosyl-L-methionine:zymosterol C-methyltransferase
   S-Adenosyl-L-methionine + zymosterol ⇌ S-Adenosyl-L-homocysteine + Fecosterol + H+  (cytosol)
   Genes: KAO_RS0104175 or WP_002263663.1

2. S-Adenosyl-L-methionine: Cycloartenol Methyltransferase
   S-Adenosyl-L-methionine + Cycloartenol ⇌ 24-Methylenecycloartanol + S-Adenosyl-L-homocysteine + H+  (cytosol)
   Genes: WP_002263663.1 or KAO_RS0104175

3. hydroxycinnamoyl-CoA:anthocyanidin 3,5-diglucoside 5-O-glucoside-6-O-hydroxycinnamoyltransferase
   Caffeoyl-CoA + Pelargonidin 3,5-di-beta-D-glucoside ⇌ CoA + H+ + Pelargonidin 3-glucoside 5-caffeoylglucoside  (cytosol)
   Genes: KAO_RS0107345

4. hydroxycinnamoyl-CoA:anthocyanidin 3,5-diglucoside 5-O-glucoside-6-O-hydroxycinnamoyltransferase
   Caffeoyl-CoA + Delphinidin 3,5-diglucoside ⇌ CoA + Delphinidin 3-glucoside 5-caffoyl-glucoside + H+  (cytosol)
   Genes: KAO_RS0107345

5. hydroxycinnamoyl-CoA:anthocyanidin 3,5-diglucoside 5-O-glucoside-6-O-hydroxycinnamoyltransferase
   4-coumaroyl-CoA(4-) + Pelargonidin 3,5-di-beta-D-glucoside ⇌ Pelargonidin 3-O-beta-D-glucoside 5-O-(6-coumaroyl-beta-D-glucoside) + CoA  (cytosol)
   Genes: KAO_RS0107345

6. hydroxycinnamoyl-CoA:anthocyanidin 3,5-diglucoside 5-O-glucoside-6-O-hydroxycinnamoyltransferase
   4-coumaroyl-CoA(4-) + Delphinidin 3,5-diglucoside ⇌ Delphinidin 3-O-beta-D-glucoside 5-O-(6-coumaroyl-beta-D-glucoside) + CoA  (cytosol)
   Genes: KAO_RS0107345

7. hydroxycinnamoyl-CoA:anthocyanidin 3,5-diglucoside 5-O-glucoside-6-O-hydroxycinnamoyltransferase
   Caffeoyl-CoA + Cyanin ⇌ Cyanidin 3-glucoside 5-caffeoylglucoside + CoA + H+  (cytosol)
   Genes: KAO_RS0107345

8. hydroxycinnamoyl-CoA:anthocyanidin 3,5-diglucoside 5-O-glucoside-6-O-hydroxycinnamoyltransferase
   4-coumaroyl-CoA(4-) + Cyanin ⇌ Cyanidin 3-O-beta-D-glucoside 5-O-(6-coumaroyl-beta-D-glucoside) + CoA  (cytosol)
   Genes: KAO_RS0107345

9. (R)-mandelate:NAD+ 2-oxidoreductase
   NAD+ + (R)-Mandelate ⇌ Benzoylformate + H+ + NADH  (cytosol)
   Genes: KAO_RS0104370 or I6L88_RS04405

10. (R)-(+)-Citronellal:NAD+ Oxidoreductase
   H2O + NAD+ + (R)-(+)-Citronellal ⇌ Citronellate + 2 H+ + NADH  (cytosol)
   Genes: I6L88_RS04405 or KAO_RS0104370

11. (S)-(-)-Citronellal:NAD+ Oxidoreductase
   H2O + NAD+ + (S)-3,7-Dimethyloct-6-enal ⇌ Citronellate + 2 H+ + NADH  (cytosol)
   Genes: KAO_RS0104370 or I6L88_RS04405

12. thiomorpholine-3-carboxylate:NADP+ 5,6-oxidoreductase
   NADP+ + Thiomorpholine 3-carboxylate ⇌ 3,4-Dehydrothiomorpholine-3-carboxylate + H+ + NADPH  (cytosol)
   Genes: WP_002262026.1 or WP_002262250.1 or WP_019319334.1 or I6L88_RS03975

13. thiomorpholine-3-carboxylate:NAD+ 5,6-oxidoreductase
   NAD+ + Thiomorpholine 3-carboxylate ⇌ 3,4-Dehydrothiomorpholine-3-carboxylate + H+ + NADH  (cytosol)
   Genes: I6L88_RS03975 or WP_002262026.1 or WP_002262250.1 or WP_019319334.1

14. violaxanthin-neoxanthin isomerase (epoxide-opening)
   Violaxanthin ⇌ Neoxanthin  (cytosol)
   Genes: WP_002290305.1 or WP_002262237.1 or KAO_RS0102645 or I6L88_RS03910 or WP_002262238.1 or I6L88_RS05645

15. violaxanthin-neoxanthin isomerase (epoxide-opening)
   9-cis-Neoxanthin ⇌ 9-cis-Violaxanthin  (cytosol)
   Genes: I6L88_RS05645 or WP_002262238.1 or I6L88_RS03910 or KAO_RS0102645 or WP_002262237.1 or WP_002290305.1

Genes: KAO_RS0104175, WP_002263663.1, KAO_RS0107345, KAO_RS0104370, I6L88_RS04405, WP_002262026.1, WP_002262250.1, WP_019319334.1, I6L88_RS03975, WP_002290305.1, WP_002262237.1, KAO_RS0102645, I6L88_RS03910, WP_002262238.1, I6L88_RS05645